# Bacterial secretion system - Burkholderia sp. MS389
KEGG pathway burm03070
Organism: Burkholderia sp. MS389 (Prokaryotes > Bacteria > Betaproteobacteria > Burkholderia)
The steps and any description are KEGG's general ones. This genome's genes are matched to them by orthology.
Only part of this genome's gene assignments is listed here.
Class: Environmental Information Processing > Membrane transport

Gram-negative bacteria secrete a wide range of proteins whose functions include biogenesis of organelles, such as pilli and flagella, nutrient acquisition, virulence, and efflux of drugs and other toxins. Six distinct secretion systems have been shown to mediate protein export through the inner and outer membranes of Gram-negative bacteria. These pathways are highly conserved throughout the Gram-negative bacterial species. In Gram-positive bacteria, secreted proteins are commonly translocated across the single membrane by the Sec pathway or the two-arginine (Tat) pathway.

Genes:
* gspE (GJG85_00545): (GenBank) type II secretion system protein GspE [K02454; EC 7.4.2.8]
* GJG85_07810: type II/IV secretion system protein [K02454; EC 7.4.2.8]
* gspH (GJG85_00525): general secretion pathway protein H [K02457]
* gspI (GJG85_00520): general secretion pathway protein I [K02458]
* gspL (GJG85_00505): general secretion pathway protein L [K02461]
* secA (GJG85_02905): (GenBank) preprotein translocase subunit SecA [K03070; EC 7.4.2.8]
* secB (GJG85_15110): preprotein translocase subunit SecB [K03071]
* secE (GJG85_01615): preprotein translocase subunit SecE [K03073]
* secF (GJG85_03650): preprotein translocase subunit SecF [K03074]
* secG (GJG85_12000): preprotein translocase subunit SecG [K03075]
* secY (GJG85_01785): preprotein translocase subunit SecY [K03076]
* GJG85_03020: signal recognition particle protein [K03106; EC 3.6.5.4]
* ftsY (GJG85_14895): fused signal recognition particle receptor [K03110]
* tatA (GJG85_02120): sec-independent protein translocase protein TatA [K03116]
* tatB (GJG85_02125): sec-independent protein translocase protein TatB [K03117]
* tatC (GJG85_02130): sec-independent protein translocase protein TatC [K03118]
* yajC (GJG85_03660): preprotein translocase subunit YajC [K03210]
* yidC (GJG85_00170): (GenBank) membrane protein insertase YidC [K03217]
* GJG85_16815: EscN/YscN/HrcN family type III secretion system ATPase [K03224; EC 7.4.2.8]
* GJG85_21220: EscN/YscN/HrcN family type III secretion system ATPase [K03224; EC 7.4.2.8]
* tssI (GJG85_00250): type VI secretion system secreted protein VgrG [K11904]
* vgrG (GJG85_00900): type VI secretion system secreted protein VgrG [K11904]
* tssI (GJG85_02345): type VI secretion system secreted protein VgrG [K11904]
* tssI (GJG85_06515): type VI secretion system secreted protein VgrG [K11904]
* tssI (GJG85_09205): type VI secretion system secreted protein VgrG [K11904]
* tssI (GJG85_14030): type VI secretion system secreted protein VgrG [K11904]
* tssI (GJG85_19385): type VI secretion system secreted protein VgrG [K11904]
* tssI (GJG85_19720): type VI secretion system secreted protein VgrG [K11904]
* vgrG (GJG85_20760): type VI secretion system secreted protein VgrG [K11904]
* tssI (GJG85_21715): type VI secretion system secreted protein VgrG [K11904]
* tssI (GJG85_22420): type VI secretion system secreted protein VgrG [K11904]
* tssI (GJG85_25570): type VI secretion system secreted protein VgrG [K11904]
* tssI (GJG85_26705): type VI secretion system secreted protein VgrG [K11904]
* tssI (GJG85_28025): type VI secretion system secreted protein VgrG [K11904]
* vgrG (GJG85_28175): type VI secretion system secreted protein VgrG [K11904]
* tssI (GJG85_30265): type VI secretion system secreted protein VgrG [K11904]
* tssJ (GJG85_02390): type VI secretion system protein VasD [K11906]
* tssJ (GJG85_19400): type VI secretion system protein VasD [K11906]
* tssJ (GJG85_20715): type VI secretion system protein VasD [K11906]
* tssJ (GJG85_28240): type VI secretion system protein VasD [K11906]
* tssH (GJG85_02430): type VI secretion system protein VasG [K11907]
* tssH (GJG85_19420): type VI secretion system protein VasG [K11907]
* tssH (GJG85_28140): type VI secretion system protein VasG [K11907]
* GJG85_20565: TolC family protein [K12340]
